One subsystem of Arnold2014_fum2_Cntl_Loopless_100220 (HAHerrmann/FluxSamplingCol0Fum2), a genome-scale metabolic model of Arabidopsis thaliana: 19 reactions and 24 genes.

1. Mal dehydrogenase, EC 1.1.1.82
   Oxaloacetate + Nicotinamide adenine dinucleotide phosphate - reduced => Malate + Nicotinamide adenine dinucleotide phosphate  (cytosol)
   Genes: AT5G58330 Closed in the default model.

2. Mal dehydrogenase, EC 1.1.1.40
   Nicotinamide adenine dinucleotide phosphate + H+, proton + Malate => Nicotinamide adenine dinucleotide phosphate - reduced + CO2, carbon dioxide + Pyruvate  (cytosol)
   Genes: 4*(NADP-ME1 [AT2G19900] or NADP-ME2 [AT5G11670] or NADP-ME3 [AT5G25880]) Closed in the default model.

3. Mal dehydrogenase, EC 1.1.1.82
   Oxaloacetate + H+, proton + Nicotinamide adenine dinucleotide phosphate - reduced => Malate + Nicotinamide adenine dinucleotide phosphate  (mitochondrion)
   Genes: AT5G58330 Closed in the default model.

4. iCit dehydrogenase, EC 1.1.1.42
   Nicotinamide adenine dinucleotide phosphate + Isocitrate => CO2, carbon dioxide + Nicotinamide adenine dinucleotide phosphate - reduced + alpha-Ketoglutarate, 2-Oxoglutarate  (mitochondrion)
   Genes: AT5G14590 Closed in the default model.

5. Pyr phosphate dikinase, EC 2.7.9.1
   Pyruvate + Adenosine triphosphate + Orthophosphate <=> Adenosine 5-phosphate + Phosphoenolpyruvate + Diphosphate, Pyrophosphate + 2 H+, proton  (chloroplast)
   Genes: PPDK [AT4G15530]

6. Mal dehydrogenase, EC 1.1.1.82
   Oxaloacetate + Nicotinamide adenine dinucleotide phosphate - reduced + H+, proton => Nicotinamide adenine dinucleotide phosphate + Malate  (chloroplast)
   Genes: AT5G58330 Closed in the default model.

7. Mal dehydrogenase, EC 1.1.1.40
   Nicotinamide adenine dinucleotide phosphate + Malate => Nicotinamide adenine dinucleotide phosphate - reduced + Pyruvate + CO2, carbon dioxide  (chloroplast)
   Genes: 4*(NADP-ME2 [AT5G11670] or NADP-ME3 [AT5G25880] or NADP-ME4 [AT1G79750]) Closed in the default model.

8. Mal dehydrogenase, EC 1.1.1.37
   Nicotinamide adenine dinucleotide + Malate => H+, proton + Nicotinamide adenine dinucleotide - reduced + Oxaloacetate  (chloroplast)
   Genes: mMDH1 [AT1G53240] or MDH [AT3G47520] or PMDH1 [AT2G22780] or c-NAD-MDH1 [AT1G04410] or PMDH2 [AT5G09660] Closed in the default model.

9. Cit synthase, EC 2.3.3.1
   Acetyl-Coenzyme A + Oxaloacetate + H2O, water => H+, proton + Coenzyme A + Citrate  (chloroplast)
   Genes: ATCS [AT2G44350] Closed in the default model.

10. Aconitase dehydration, EC 4.2.1.3
   Citrate => cis-Aconitate + H2O, water  (chloroplast)
   Genes: ACO3 [AT2G05710] or ACO2 [AT4G26970] Closed in the default model.

11. Aconitase hydration, EC 4.2.1.3
   cis-Aconitate + H2O, water => Isocitrate  (chloroplast)
   Genes: ACO3 [AT2G05710] or ACO2 [AT4G26970] Closed in the default model.

12. iCit dehydrogenase, EC 1.1.1.42
   Nicotinamide adenine dinucleotide phosphate + Isocitrate => alpha-Ketoglutarate, 2-Oxoglutarate + Nicotinamide adenine dinucleotide phosphate - reduced + CO2, carbon dioxide  (chloroplast)
   Genes: cICDH [AT1G65930] or AT5G14590 or ICDH [AT1G54340] Closed in the default model.

13. Cit synthase, EC 2.3.3.1
   Oxaloacetate + H2O, water + Acetyl-Coenzyme A => Coenzyme A + Citrate + H+, proton  (cytosol)
   Genes: CSY2 [AT3G58750] or CSY3 [AT2G42790] Closed in the default model.

14. Aconitase dehydration, EC 4.2.1.3
   Citrate => H2O, water + cis-Aconitate  (cytosol)
   Genes: ACO1 [AT4G35830] or ACO3 [AT2G05710] or ACO2 [AT4G26970]

15. Aconitase hydration, EC 4.2.1.3
   cis-Aconitate + H2O, water => Isocitrate  (cytosol)
   Genes: ACO1 [AT4G35830] or ACO3 [AT2G05710] or ACO2 [AT4G26970]

16. iCit dehydrogenase, EC 1.1.1.41
   Nicotinamide adenine dinucleotide + H+, proton + Isocitrate => alpha-Ketoglutarate, 2-Oxoglutarate + CO2, carbon dioxide + Nicotinamide adenine dinucleotide - reduced  (cytosol)
   Genes: IDH-IV [AT1G32480] Closed in the default model.

17. iCit dehydrogenase, EC 1.1.1.42
   Nicotinamide adenine dinucleotide phosphate + H+, proton + Isocitrate => alpha-Ketoglutarate, 2-Oxoglutarate + CO2, carbon dioxide + Nicotinamide adenine dinucleotide phosphate - reduced  (cytosol)
   Genes: cICDH [AT1G65930]

18. iCit lyase, EC 4.1.3.1
   Isocitrate => Succinate + Glyoxylate  (cytosol)
   Genes: ICL [AT3G21720]

19. Mal synthase, EC 2.3.3.9
   Glyoxylate + H2O, water + Acetyl-Coenzyme A => Coenzyme A + H+, proton + Malate  (cytosol)
   Genes: MLS [AT5G03860]

Genes: PPDK, 4*, NADP-ME1, NADP-ME2, NADP-ME3, NADP-ME4, mMDH1, MDH, PMDH1, c-NAD-MDH1, PMDH2, AT5G58330, CSY2, CSY3, ATCS, ACO1, ACO3, ACO2, IDH-IV, cICDH, AT5G14590, ICDH, ICL, MLS

Subsystem: pyruvate metabolism